Nostoc-punctiforme (paromita98/RECONSTRUCTION-OF-GENOME-SCALE-METABOLIC-MODEL): sitosterol degradation to androstenedione
Organism: Nostoc punctiforme
37 reactions and 1 gene.

1. Succinyl-CoA:acetyl-CoA C-acyltransferase, EC 2.3.1.16
   CoA + 3-Oxoadipyl-CoA → Acetyl-CoA + Succinyl-CoA  (cytosol)
   KEGG R00829; MetaNetX MNXR94967

2. acetyl-CoA:propanoyl-CoA 2-C-acetyltransferase, EC 2.3.1.16
   Acetyl-CoA + Propionyl-CoA ⇌ CoA + 2-Methylacetoacetyl-CoA  (cytosol)
   KEGG R00927; MetaNetX MNXR95195

3. butanoyl-CoA:acetyl-CoA C-butanoyltransferase, EC 2.3.1.16
   Acetyl-CoA + Butyryl-CoA ⇌ CoA + 3-Oxohexanoyl-CoA  (cytosol)
   KEGG R01177; MetaNetX MNXR95196

4. Octanoyl-CoA:acetyl-CoA C-acyltransferase, EC 2.3.1.16
   Acetyl-CoA + Octanoyl-CoA ⇌ CoA + 3-Oxodecanoyl-CoA  (cytosol)
   KEGG R03778; MetaNetX MNXR95198

5. myristoyl-CoA:acetylCoA C-myristoyltransferase, EC 2.3.1.16
   Acetyl-CoA + Myristoyl-CoA ⇌ CoA + 3-Oxopalmitoyl-CoA  (cytosol)
   KEGG R03991; MetaNetX MNXR95203

6. Decanoyl-CoA:acetyl-CoA C-acyltransferase, EC 2.3.1.16
   Acetyl-CoA + Decanoyl-CoA ⇌ CoA + 3-Oxododecanoyl-CoA  (cytosol)
   KEGG R04742; MetaNetX MNXR95200

7. Hexanoyl-CoA:acetyl-CoA C-acyltransferase, EC 2.3.1.16
   Acetyl-CoA + Hexanoyl-CoA ⇌ CoA + 3-Oxooctanoyl-CoA  (cytosol)
   KEGG R04747; MetaNetX MNXR109092

8. rxn03796, EC 2.3.1.16
   CoA + Benzoyl acetyl-CoA ⇌ H+ + Acetyl-CoA + Benzoyl-CoA  (cytosol)
   KEGG R05506; MetaNetX MNXR109642

9. Acyl-CoA:acetyl-CoA C-acyltransferase, EC 2.3.1.16
   Acetyl-CoA + Acyl-CoA ⇌ CoA + 3-Oxoacyl-CoA  (cytosol)
   KEGG R00391; MetaNetX MNXR100928

10. Lauroyl-CoA:acetyl-CoA C-acyltransferase, EC 2.3.1.16
   Acetyl-CoA + Lauroyl-CoA ⇌ CoA + 3-Oxotetradecanoyl-CoA  (cytosol)
   KEGG R03858; MetaNetX MNXR95201

11. rxn07681, EC 2.3.1.16
   Acetyl-CoA + OPC6-CoA ⇌ CoA + 3-Oxo-OPC8-CoA  (cytosol)
   KEGG R07891; MetaNetX MNXR111474

12. rxn07685, EC 2.3.1.16
   Acetyl-CoA + OPC4-CoA ⇌ CoA + 3-Oxo-OPC6-CoA  (cytosol)
   KEGG R07895; MetaNetX MNXR111478

13. rxn07689, EC 2.3.1.16
   Acetyl-CoA + (+)-7-Isojasmonic acid CoA ⇌ CoA + 3-Oxo-OPC4-CoA  (cytosol)
   KEGG R07899; MetaNetX MNXR111482

14. rxn07727, EC 2.3.1.16
   Acetyl-CoA + (4Z,7Z,10Z,13Z,16Z,19Z)-Docosahexaenoyl-CoA ⇌ CoA + (6Z,9Z,12Z,15Z,18Z,21Z)-3-Oxotetracosahexa-6,9,12,15,18,21-enoyl-CoA  (cytosol)
   KEGG R07937; MetaNetX MNXR111520

15. rxn07743, EC 2.3.1.16
   Acetyl-CoA + (4Z,7Z,10Z,13Z,16Z)-Docosapentaenoyl-CoA ⇌ CoA + (6Z,9Z,12Z,15Z,18Z)-3-Oxotetracosapenta-6,9,12,15,18-enoyl-CoA  (cytosol)
   KEGG R07953; MetaNetX MNXR111536

16. 7-methyl-3-oxo-6-octenoyl-CoA:acetyl-CoA C-acyltransferase, EC 2.3.1.16
   CoA + 7-Methyl-3-oxo-6-octenoyl-CoA ⇌ Acetyl-CoA + 5-Methylhex-4-enoyl-CoA  (cytosol)
   KEGG R08091; MetaNetX MNXR111670

17. 3-methylcrotonyl-CoA:acetyl-CoA C-acyltransferase, EC 2.3.1.16
   CoA + 5-Methyl-3-oxo-4-hexenoyl-CoA ⇌ H+ + Acetyl-CoA + Dimethylacryloyl-CoA  (cytosol)
   KEGG R08095; MetaNetX MNXR111674

18. 3beta-Hydroxyandrost-5-en-17-one:NAD+ 3-oxidoreductase/delta5-delta-4 isomerase, EC 5.3.3.1
   NAD + DHA ⇌ H+ + NADH + Androstenedione  (cytosol)
   Genes: NC_010628_1_8072991_8071549
   KEGG R01837; MetaNetX MNXR107198

19. 3beta-Hydroxyandrost-5-en-17-one:NADP+ 3-oxidoreductase, EC 5.3.3.1
   NADP + DHA ⇌ H+ + NADPH + Androstenedione  (cytosol)
   Genes: NC_010628_1_8072991_8071549

20. Pregnenolone:NAD+ 3-oxidoreductase, EC 5.3.3.1
   NAD + Pregnenolone ⇌ H+ + NADH + Progesterone  (cytosol)
   Genes: NC_010628_1_8072991_8071549
   KEGG R02216; MetaNetX MNXR107382

21. Pregnenolone:NADP+ 3-oxidoreductase, EC 5.3.3.1
   NADP + Pregnenolone ⇌ H+ + NADPH + Progesterone  (cytosol)
   Genes: NC_010628_1_8072991_8071549

22. Testosterone delta5-delat4-isomerase, EC 5.3.3.1
   H+ + NADH + Testosterone ⇌ NAD + Androstenediol  (cytosol)
   Genes: NC_010628_1_8072991_8071549
   KEGG R02499; MetaNetX MNXR107545

23. Testosterone delta5-delat4-isomerase, EC 5.3.3.1
   H+ + NADPH + Testosterone ⇌ NADP + Androstenediol  (cytosol)
   Genes: NC_010628_1_8072991_8071549

24. 3-Oxo-delta5-steroid delta5-delat4-isomerase, EC 5.3.3.1
   3-Oxo-delta5-steroid ⇌ 3-Oxo-delta4-steroid  (cytosol)
   Genes: NC_010628_1_8072991_8071549
   KEGG R02644; MetaNetX MNXR107639

25. Cortisol delta5-delat4-isomerase, EC 5.3.3.1
   H+ + NADH + Cortisol ⇌ NAD + 11beta,17alpha,21-Trihydroxypregnenolone  (cytosol)
   Genes: NC_010628_1_8072991_8071549
   KEGG R02840; MetaNetX MNXR107768

26. Cortisol delta5-delat4-isomerase, EC 5.3.3.1
   H+ + NADPH + Cortisol ⇌ NADP + 11beta,17alpha,21-Trihydroxypregnenolone  (cytosol)
   Genes: NC_010628_1_8072991_8071549

27. 17alpha-Hydroxypregnenolone:NAD+ 3-oxidoreductase, EC 5.3.3.1
   NAD + 17alpha-Hydroxypregnenolone ⇌ H+ + NADH + 17alpha-Hydroxyprogesterone  (cytosol)
   Genes: NC_010628_1_8072991_8071549
   KEGG R03327; MetaNetX MNXR108096

28. 17alpha-Hydroxypregnenolone:NADP+ 3-oxidoreductase, EC 5.3.3.1
   NADP + 17alpha-Hydroxypregnenolone ⇌ H+ + NADPH + 17alpha-Hydroxyprogesterone  (cytosol)
   Genes: NC_010628_1_8072991_8071549

29. 21-Hydroxypregnenolone:NAD+ 3-oxidoreductase, EC 5.3.3.1
   NAD + 21-Hydroxypregnenolone ⇌ H+ + NADH + DOC  (cytosol)
   Genes: NC_010628_1_8072991_8071549
   KEGG R04163; MetaNetX MNXR108701

30. 21-Hydroxypregnenolone:NADP+ 3-oxidoreductase, EC 5.3.3.1
   NADP + 21-Hydroxypregnenolone ⇌ H+ + NADPH + DOC  (cytosol)
   Genes: NC_010628_1_8072991_8071549

31. 16alpha-Hydroxyandrost-4-ene-3,17-dione delta5-delat4-isomerase, EC 5.3.3.1
   H+ + NADH + 4-Androsten-16alpha-ol-3,17-dione ⇌ NAD + 16alpha-Hydroxydehydroepiandrosterone  (cytosol)
   Genes: NC_010628_1_8072991_8071549
   KEGG R04678; MetaNetX MNXR109040

32. 16alpha-Hydroxyandrost-4-ene-3,17-dione delta5-delat4-isomerase, EC 5.3.3.1
   H+ + NADPH + 4-Androsten-16alpha-ol-3,17-dione ⇌ NADP + 16alpha-Hydroxydehydroepiandrosterone  (cytosol)
   Genes: NC_010628_1_8072991_8071549

33. acetyl-CoA C-acyltransferase, putative / 3-ketoacyl-CoA thiolase, putative, EC 2.3.1.16
   CoA + 3alpha,7alpha-Dihydroxy-5beta-24-oxocholestanoyl-CoA → Propionyl-CoA + Chenodeoxyglycocholoyl-CoA  (cytosol)

34. 11-Deoxycortisol delta5-delat4-isomerase, EC 5.3.3.1
   H+ + NADH + Cortodoxone ⇌ NAD + 17alpha,21-Dihydroxypregnenolone  (cytosol)
   Genes: NC_010628_1_8072991_8071549
   KEGG R04849; MetaNetX MNXR109163

35. 11-Deoxycortisol delta5-delat4-isomerase, EC 5.3.3.1
   H+ + NADPH + Cortodoxone ⇌ NADP + 17alpha,21-Dihydroxypregnenolone  (cytosol)
   Genes: NC_010628_1_8072991_8071549

36. Delta5-3-ketosteroid isomerase, EC 5.3.3.1
   Campesterol ⇌ Campest-4-en-3beta-ol  (cytosol)
   Genes: NC_010628_1_8072991_8071549
   MetaNetX MNXR111066

37. 3-ketoacyl-CoA thiolase, EC 2.3.1.16
   CoA + 3-Oxostearoyl-CoA → H+ + Acetyl-CoA + Palmitoyl-CoA  (cytosol)